One subsystem of iRhto1108C (ranaabarghout/kinGEMs), a genome-scale metabolic model of an organism or community that the file does not name: 4 reactions and 8 genes.
The model file names no subsystems; reactions are grouped by the subsystem or pathway that their identifiers have in BiGG, VMH, KEGG or MetaCyc, so a group may be only a fragment of its pathway.

1. NAD synthase, EC 6.3.5.1
   ATP + deamido-NAD(+) + L-glutamine + H2O -> AMP + L-glutamate + H+ + NAD + diphosphate  (cytoplasm)
   Genes: QNS1

2. NAD synthase, EC 6.3.5.1
   ATP + deamido-NAD(+) + L-glutamine + H2O <-> AMP + L-glutamate + H+ + NAD + diphosphate  (nucleus)
   Genes: QNS1

3. purine-nucleoside phosphorylase, EC 3.2.2.3
   phosphate + nicotinamide ribose -> H+ + nicotinamide + alpha-D-ribose 1-phosphate  (cytoplasm)
   Genes: (URH1 or rt5402) and MEU1 and PNP1

4. nicotinamide N-methyltransferase, EC 2.1.1.1
   S-adenosyl-L-methionine + nicotinamide -> 1-methylnicotinamide + S-adenosyl-L-homocysteine  (cytoplasm)
   Genes: NNT1 or rt4917 or rt5672

Genes: QNS1, NNT1, rt4917, rt5672, URH1, rt5402, MEU1, PNP1

Subsystem: NAD Metabolism